One subsystem of C_scindens_ATCC35704 (cumbof/muODE), a genome-scale metabolic model of an organism or community that the file does not name: 12 reactions and 4 genes.

reaction | equation | compartment | EC | gene rule | PMID
methionine aminotransferase | L-Tyrosine + 4-methylthio 2-oxobutyrate <=> L-Methionine + p-hydroxyphenylpyruvate | cytosol | 2.6.1.1, 2.6.1.57, 2.6.1.5, 2.6.1.27 | CP036170_1_2273 or CP036170_1_3108 or CP036170_1_359 or CP036170_1_887 | -
2-keto-4-methylthiobutyrate transamination | L-Glutamate + 4-methylthio 2-oxobutyrate <=> 2-Oxoglutarate + L-Methionine | cytosol | 2.6.1.1, 2.6.1.57, 2.6.1.27 | CP036170_1_2273 or CP036170_1_3108 or CP036170_1_359 or CP036170_1_887 | -
L-Aspartate:2-oxoglutarate aminotransferase | 2-Oxoglutarate + L-Aspartate <=> L-Glutamate + Oxaloacetate | cytosol | 2.6.1.1, 2.6.1.57, 2.6.1.27 | CP036170_1_2273 or CP036170_1_3108 or CP036170_1_359 or CP036170_1_887 | -
L-Tryptophan:2-oxoglutarate aminotransferase | 2-Oxoglutarate + L-Tryptophan <=> L-Glutamate + Indolepyruvate | cytosol | 2.6.1.1, 2.6.1.57, 2.6.1.27 | CP036170_1_2273 or CP036170_1_3108 or CP036170_1_359 or CP036170_1_887 | -
L-Phenylalanine:2-oxoglutarate aminotransferase | 2-Oxoglutarate + L-Phenylalanine <=> L-Glutamate + Phenylpyruvate | cytosol | 2.6.1.1, 2.6.1.57, 2.6.1.27 | CP036170_1_2273 or CP036170_1_3108 or CP036170_1_359 or CP036170_1_887 | -
L-Tyrosine:2-oxoglutarate aminotransferase | 2-Oxoglutarate + L-Tyrosine <=> L-Glutamate + p-hydroxyphenylpyruvate | cytosol | 2.6.1.1, 2.6.1.57, 2.6.1.27 | CP036170_1_2273 or CP036170_1_3108 or CP036170_1_359 or CP036170_1_887 | -
L-Cysteine:2-oxoglutarate aminotransferase | 2-Oxoglutarate + L-Cysteine <=> L-Glutamate + Mercaptopyruvate | cytosol | 2.6.1.1, 2.6.1.57, 2.6.1.27 | CP036170_1_2273 or CP036170_1_3108 or CP036170_1_359 or CP036170_1_887 | -
L-Cysteate:2-oxoglutarate aminotransferase | 2-Oxoglutarate + L-Cysteate <=> L-Glutamate + 3-Sulfopyruvate | cytosol | 2.6.1.1, 2.6.1.57, 2.6.1.27 | CP036170_1_2273 or CP036170_1_3108 or CP036170_1_359 or CP036170_1_887 | -
3-Sulfino-L-alanine:2-oxoglutarate aminotransferase | 2-Oxoglutarate + 3-Sulfinoalanine <=> L-Glutamate + 3-Sulfinopyruvate | cytosol | 2.6.1.1, 2.6.1.57, 2.6.1.27 | CP036170_1_2273 or CP036170_1_3108 or CP036170_1_359 or CP036170_1_887 | -
5-Hydroxy-L-tryptophan:2-oxoglutarate aminotransferase | 2-Oxoglutarate + 5-Hydroxy-L-tryptophan <=> L-Glutamate + 5-Hydroxyindolepyruvate | cytosol | 2.6.1.1, 2.6.1.57, 2.6.1.27 | CP036170_1_2273 or CP036170_1_3108 or CP036170_1_359 or CP036170_1_887 | -
L-erythro-4-Hydroxyglutamate:2-oxoglutarate aminotransferase | 2-Oxoglutarate + (2S,4R)-2-amino-4-hydroxypentanedioate <=> L-Glutamate + (2R)-2-hydroxy-4-oxopentanedioate | cytosol | 2.6.1.1, 2.6.1.57, 2.6.1.27 | CP036170_1_2273 or CP036170_1_3108 or CP036170_1_359 or CP036170_1_887 | -
L-arogenate:2-oxoglutarate aminotransferase | Oxaloacetate + Pretyrosine <=> L-Aspartate + Prephenate | cytosol | 2.6.1.1, 2.6.1.57, 2.6.1.27 | CP036170_1_2273 or CP036170_1_3108 or CP036170_1_359 or CP036170_1_887 | -

Subsystem: L-tyrosine degradation I